AGORA2 Enterococcus faecalis TX4248: Benzoate degradation
Organism: Enterococcus faecalis TX4248
4 reactions and 4 genes.

1. 4-oxalocrotonate tautomerase (2HMCOXT), EC 5.3.2.6
   2-Hydroxymuconate <=> 4-Oxalocrotonate  (cytosol)
   Genes: HMPREF9498_RS06160 or WP_002401990.1

2. 4-Oxalocrotonate decarboxylase (OXALCDCL)
   H2O + H+ + 4-Oxalocrotonate <=> 4-Hydroxy-2-oxopentanoate + CO2  (cytosol)
   Genes: WP_002355939.1

3. 4-carboxymuconolactone decarboxylase (CMLDC), EC 4.1.1.44
   2-Carboxy-2,5-dihydro-5-oxofuran-2-acetate + H+ => 5-Oxo-4,5-dihydrofuran-2-acetate + CO2  (cytosol)
   Genes: HMPREF9498_RS04115

4. 4-hydroxy-3-polyprenylbenzoate carboxy-lyase (HPPBZCL)
   2-Polyprenylphenol + CO2 <=> 4-Hydroxy-3-polyprenylbenzoate + H+  (cytosol)
   Genes: WP_002355939.1